One subsystem of AGORA2 Escherichia coli O104 H4 str H112180283, a genome-scale metabolic model of Escherichia coli O104 H4 str H112180283, version 2.01: 1144 reactions (part 3 of 6).

- cerivastatin-M1-glucuronide [periplasm] + proton [periplasm] => cerivastatin-M1-glucuronide [cytosol] + proton [cytosol]. Glucuronate transport in via proton symport cerivastatin-M1-glucuronide, periplasmatic, no gene assigned.
- cerivastatin-M23-glucuronide [extracellular space] <=> cerivastatin-M23-glucuronide [periplasm]. cerivastatin-M23-glucuronide diffusion extracellular to periplasm, no gene assigned.
- cerivastatin-M23-glucuronide [periplasm] + proton [periplasm] => cerivastatin-M23-glucuronide [cytosol] + proton [cytosol]. Glucuronate transport in via proton symport cerivastatin-M23-glucuronide, periplasmatic, no gene assigned.
- Cyanate [extracellular space] <=> Cyanate [periplasm]. Cyanate diffusion extracellular to periplasm, no gene assigned.
- Cyanate [periplasm] + proton [periplasm] => Cyanate [cytosol] + proton [cytosol]. Cyanate transport via proton symport, periplasmatic, no gene assigned.
- Cytidine [extracellular space] <=> Cytidine [periplasm]. Cytidine diffusion extracellular to periplasm, no gene assigned.
- Cytidine [periplasm] + proton [periplasm] => Cytidine [cytosol] + proton [cytosol]. cytidine transport in via proton symport, periplasmatic, no gene assigned.
- Cytidine [periplasm] + Sodium [periplasm] => Cytidine [cytosol] + Sodium [cytosol]. Cytidine Transport in via Sodium Symport, periplasmatic, no gene assigned.
- Clonazepam [extracellular space] <=> Clonazepam [periplasm]. Clonazepam diffusion extracellular to periplasm, no gene assigned.
- Deaminated Amiodarone Glucuronide (M14) [extracellular space] <=> Deaminated Amiodarone Glucuronide (M14) [periplasm]. Deaminated Amiodarone Glucuronide (M14) diffusion extracellular to periplasm, no gene assigned.
- Deaminated Amiodarone Glucuronide (M14) [periplasm] + proton [periplasm] => Deaminated Amiodarone Glucuronide (M14) [cytosol] + proton [cytosol]. Glucuronate transport in via proton symport Deaminated Amiodarone Glucuronide (M14), periplasmatic, no gene assigned.
- Deaminated Amiodarone (M5) [cytosol] => Deaminated Amiodarone (M5) [periplasm]. beta-glucuronidase reaction product export Deaminated Amiodarone (M5), periplasmatic, no gene assigned.
- Deaminated Amiodarone (M5) [extracellular space] <=> Deaminated Amiodarone (M5) [periplasm]. Deaminated Amiodarone (M5) diffusion extracellular to periplasm, no gene assigned.
- 2-deoxyadenosine [extracellular space] <=> 2-deoxyadenosine [periplasm]. 2-deoxyadenosine diffusion extracellular to periplasm, no gene assigned.
- 2-deoxyadenosine [periplasm] + proton [periplasm] <=> 2-deoxyadenosine [cytosol] + proton [cytosol]. deoxyadenosine transport in via proton symport reversible, periplasmatic, no gene assigned.
- Diclofenac Acyl Glucuronide [extracellular space] <=> Diclofenac Acyl Glucuronide [periplasm]. Diclofenac Acyl Glucuronide diffusion extracellular to periplasm, no gene assigned.
- Diclofenac Acyl Glucuronide [periplasm] + proton [periplasm] => Diclofenac Acyl Glucuronide [cytosol] + proton [cytosol]. Glucuronate transport in via proton symport Diclofenac Acyl Glucuronide, periplasmatic, no gene assigned.
- Diclofenac [cytosol] => Diclofenac [periplasm]. beta-glucuronidase reaction product export Diclofenac, periplasmatic, no gene assigned.
- Diclofenac [extracellular space] <=> Diclofenac [periplasm]. Diclofenac diffusion extracellular to periplasm, no gene assigned.
- Deoxycytidine [extracellular space] <=> Deoxycytidine [periplasm]. Deoxycytidine diffusion extracellular to periplasm, no gene assigned.
- Deoxycytidine [periplasm] + proton [periplasm] <=> Deoxycytidine [cytosol] + proton [cytosol]. deoxycytidine transport in via proton symport reversible, periplasmatic, no gene assigned.
- Di-N-Desethylamiodarone Glucuronide Conjugate (DDEA_Glc) [extracellular space] <=> Di-N-Desethylamiodarone Glucuronide Conjugate (DDEA_Glc) [periplasm]. Di-N-Desethylamiodarone Glucuronide Conjugate (DDEA_Glc)  diffusion extracellular to periplasm, no gene assigned.
- Di-N-Desethylamiodarone Glucuronide Conjugate (DDEA_Glc) [periplasm] + proton [periplasm] => Di-N-Desethylamiodarone Glucuronide Conjugate (DDEA_Glc) [cytosol] + proton [cytosol]. Glucuronate transport in via proton symport Di-N-Desethylamiodarone Glucuronide Conjugate (DDEA_Glc), periplasmatic, no gene assigned.
- Di-N-Desethylamiodarone (DDEA) [cytosol] => Di-N-Desethylamiodarone (DDEA) [periplasm]. beta-glucuronidase reaction product export Di-N-Desethylamiodarone (DDEA), periplasmatic, no gene assigned.
- Di-N-Desethylamiodarone (DDEA) [extracellular space] <=> Di-N-Desethylamiodarone (DDEA) [periplasm]. Di-N-Desethylamiodarone (DDEA)  diffusion extracellular to periplasm, no gene assigned.
- Desmethylastemozole Glucuronide [extracellular space] <=> Desmethylastemozole Glucuronide [periplasm]. Desmethylastemozole Glucuronide diffusion extracellular to periplasm, no gene assigned.
- Desmethylastemozole Glucuronide [periplasm] + proton [periplasm] => Desmethylastemozole Glucuronide [cytosol] + proton [cytosol]. Glucuronate transport in via proton symport Desmethylastemozole Glucuronide, periplasmatic, no gene assigned.
- Desmethylastemizole [cytosol] => Desmethylastemizole [periplasm]. beta-glucuronidase reaction product export Desmethylastemizole, periplasmatic, no gene assigned.
- Desmethylastemizole [extracellular space] <=> Desmethylastemizole [periplasm]. Desmethylastemizole diffusion extracellular to periplasm, no gene assigned.
- Gemcitabine [extracellular space] <=> Gemcitabine [periplasm]. Gemcitabine diffusion extracellular to periplasm, no gene assigned.
- Gemcitabine + Water + proton => 2,2-Difluorodeoxyuridine + Ammonium in the periplasm. Cytidine Deaminase (Gemcitabine), periplasmatic, no gene assigned.
- 2,2-Difluorodeoxyuridine [extracellular space] <=> 2,2-Difluorodeoxyuridine [periplasm]. 2,2-Difluorodeoxyuridine diffusion extracellular to periplasm, no gene assigned.
- Deoxyguanosine [extracellular space] <=> Deoxyguanosine [periplasm]. Deoxyguanosine diffusion extracellular to periplasm, no gene assigned.
- Deoxyguanosine [periplasm] + proton [periplasm] => Deoxyguanosine [cytosol] + proton [cytosol]. deoxyguanosine transport in via proton symport, periplasmatic, no gene assigned.
- 5,6-Dihydro-5-fluorouracil [extracellular space] <=> 5,6-Dihydro-5-fluorouracil [periplasm]. 5,6-Dihydro-5-fluorouracil diffusion extracellular to periplasm, no gene assigned.
- 5,6-Dihydro-5-fluorouracil [periplasm] <=> 5,6-Dihydro-5-fluorouracil [cytosol]. 5,6-Dihydro 5-Fluoro Uracil Transport via Faciliated Diffusion, periplasmatic, no gene assigned.
- 2,3-dihydroxicinnamic acid [extracellular space] <=> 2,3-dihydroxicinnamic acid [periplasm]. 2,3-dihydroxicinnamic acid diffusion extracellular to periplasm, no gene assigned.
- 2,3-dihydroxicinnamic acid [periplasm] + proton [periplasm] <=> 2,3-dihydroxicinnamic acid [cytosol] + proton [cytosol]. 2,3-dihydroxicinnamic acid transport in via proton symport reversible, periplasmatic, no gene assigned.
- 3-(2,3-Dihydroxyphenyl)propanoate [extracellular space] <=> 3-(2,3-Dihydroxyphenyl)propanoate [periplasm]. 3-(2,3-Dihydroxyphenyl)propanoate diffusion extracellular to periplasm, no gene assigned.
- 3-(2,3-Dihydroxyphenyl)propanoate [periplasm] + proton [periplasm] <=> 3-(2,3-Dihydroxyphenyl)propanoate [cytosol] + proton [cytosol]. 3-(2,3-Dihydroxyphenyl)propanoate transport in via proton symport reversible, periplasmatic, no gene assigned.
- Digoxin 16-Glucuronide [extracellular space] <=> Digoxin 16-Glucuronide [periplasm]. Digoxin 16-Glucuronide diffusion extracellular to periplasm, no gene assigned.
- Digoxin 16-Glucuronide [periplasm] + proton [periplasm] => Digoxin 16-Glucuronide [cytosol] + proton [cytosol]. Glucuronate transport in via proton symport Digoxin 16-Glucuronide, periplasmatic, no gene assigned.
- Digoxin [cytosol] => Digoxin [periplasm]. beta-glucuronidase reaction product export Digoxin, periplasmatic, no gene assigned.
- Digoxin [extracellular space] <=> Digoxin [periplasm]. Digoxin diffusion extracellular to periplasm, no gene assigned.
- Deoxyinosine [extracellular space] <=> Deoxyinosine [periplasm]. Deoxyinosine diffusion extracellular to periplasm, no gene assigned.
- Deoxyinosine [periplasm] + proton [periplasm] => Deoxyinosine [cytosol] + proton [cytosol]. deoxyinosine transport in via proton symport, periplasmatic, no gene assigned.
- Deleobuvir Glucuronide [extracellular space] <=> Deleobuvir Glucuronide [periplasm]. Deleobuvir Glucuronide diffusion extracellular to periplasm, no gene assigned.
- Deleobuvir Glucuronide [periplasm] + proton [periplasm] => Deleobuvir Glucuronide [cytosol] + proton [cytosol]. Glucuronate transport in via proton symport Deleobuvir Glucuronide, periplasmatic, no gene assigned.
- Deleobuvir [cytosol] => Deleobuvir [periplasm]. beta-glucuronidase reaction product export Deleobuvir, periplasmatic, no gene assigned.
- Deleobuvir [extracellular space] <=> Deleobuvir [periplasm]. Deleobuvir diffusion extracellular to periplasm, no gene assigned.
- Dimethylamine [extracellular space] <=> Dimethylamine [periplasm]. Dimethylamine diffusion extracellular to periplasm, no gene assigned.
- Dimethylamine [periplasm] + proton [periplasm] <=> Dimethylamine [cytosol] + proton [cytosol]. Dimethylamine transport via proton symport, reversible, periplasmatic, no gene assigned.
- Dimethyl sulfoxide [extracellular space] <=> Dimethyl sulfoxide [periplasm]. Dimethyl sulfoxide diffusion extracellular to periplasm, no gene assigned.
- Dimethyl sulfide [extracellular space] <=> Dimethyl sulfide [periplasm]. Dimethyl sulfide diffusion extracellular to periplasm, no gene assigned.
- 5-O-Desmethyl Donepezil [cytosol] => 5-O-Desmethyl Donepezil [periplasm]. beta-glucuronidase reaction product export 5-O-Desmethyl Donepezil, periplasmatic, no gene assigned.
- 5-O-Desmethyl Donepezil [extracellular space] <=> 5-O-Desmethyl Donepezil [periplasm]. 5-O-Desmethyl Donepezil diffusion extracellular to periplasm, no gene assigned.
- 6-O-Desmethyldonepezil [cytosol] => 6-O-Desmethyldonepezil [periplasm]. beta-glucuronidase reaction product export 6-O-Desmethyldonepezil, periplasmatic, no gene assigned.
- 6-O-Desmethyldonepezil [extracellular space] <=> 6-O-Desmethyldonepezil [periplasm]. 6-O-Desmethyldonepezil diffusion extracellular to periplasm, no gene assigned.
- Donepezil Metabolite M11 [extracellular space] <=> Donepezil Metabolite M11 [periplasm]. Donepezil Metabolite M11 diffusion extracellular to periplasm, no gene assigned.
- Donepezil Metabolite M11 [periplasm] + proton [periplasm] => Donepezil Metabolite M11 [cytosol] + proton [cytosol]. Glucuronate transport in via proton symport Donepezil Metabolite M11, periplasmatic, no gene assigned.
- Donepezil Metabolite M12 [extracellular space] <=> Donepezil Metabolite M12 [periplasm]. Donepezil Metabolite M12 diffusion extracellular to periplasm, no gene assigned.
- Donepezil Metabolite M12 [periplasm] + proton [periplasm] => Donepezil Metabolite M12 [cytosol] + proton [cytosol]. Glucuronate transport in via proton symport Donepezil Metabolite M12, periplasmatic, no gene assigned.
- Donepezil Metabolite M13 [extracellular space] <=> Donepezil Metabolite M13 [periplasm]. Donepezil Metabolite M13 diffusion extracellular to periplasm, no gene assigned.
- Donepezil Metabolite M13 [periplasm] + proton [periplasm] => Donepezil Metabolite M13 [cytosol] + proton [cytosol]. Glucuronate transport in via proton symport Donepezil Metabolite M13, periplasmatic, no gene assigned.
- Donepezil Metabolite M14 [extracellular space] <=> Donepezil Metabolite M14 [periplasm]. Donepezil Metabolite M14 diffusion extracellular to periplasm, no gene assigned.
- Donepezil Metabolite M14 [periplasm] + proton [periplasm] => Donepezil Metabolite M14 [cytosol] + proton [cytosol]. Glucuronate transport in via proton symport Donepezil Metabolite M14, periplasmatic, no gene assigned.
- Donepezil Metabolite M9 [cytosol] => Donepezil Metabolite M9 [periplasm]. beta-glucuronidase reaction product export Donepezil Metabolite M9, periplasmatic, no gene assigned.
- Donepezil Metabolite M9 [extracellular space] <=> Donepezil Metabolite M9 [periplasm]. Donepezil Metabolite M9 diffusion extracellular to periplasm, no gene assigned.
- Etravarine Dihydroxylated Glucuronide [extracellular space] <=> Etravarine Dihydroxylated Glucuronide [periplasm]. Etravarine Dihydroxylated Glucuronide diffusion extracellular to periplasm, no gene assigned.
- Etravarine Dihydroxylated Glucuronide [periplasm] + proton [periplasm] => Etravarine Dihydroxylated Glucuronide [cytosol] + proton [cytosol]. Glucuronate transport in via proton symport Etravarine Dihydroxylated Glucuronide, periplasmatic, no gene assigned.
- Etravarine Dihydroxylated (M4, M5, M6) [cytosol] => Etravarine Dihydroxylated (M4, M5, M6) [periplasm]. beta-glucuronidase reaction product export Etravarine Dihydroxylated (M4  M5  M6), periplasmatic, no gene assigned.
- Etravarine Dihydroxylated (M4, M5, M6) [extracellular space] <=> Etravarine Dihydroxylated (M4, M5, M6) [periplasm]. Etravarine Dihydroxylated (M4, M5, M6) diffusion extracellular to periplasm, no gene assigned.
- Dihydroxyvoriconazole Glucuronide [extracellular space] <=> Dihydroxyvoriconazole Glucuronide [periplasm]. Dihydroxyvoriconazole Glucuronide diffusion extracellular to periplasm, no gene assigned.
- Dihydroxyvoriconazole Glucuronide [periplasm] + proton [periplasm] => Dihydroxyvoriconazole Glucuronide [cytosol] + proton [cytosol]. Glucuronate transport in via proton symport Dihydroxyvoriconazole Glucuronide, periplasmatic, no gene assigned.
- Dihydroxyvoriconazole [cytosol] => Dihydroxyvoriconazole [periplasm]. beta-glucuronidase reaction product export Dihydroxyvoriconazole, periplasmatic, no gene assigned.
- Dihydroxyvoriconazole [extracellular space] <=> Dihydroxyvoriconazole [periplasm]. Dihydroxyvoriconazole diffusion extracellular to periplasm, no gene assigned.
- 2-deoxy-D-ribose [extracellular space] <=> 2-deoxy-D-ribose [periplasm]. 2-deoxy-D-ribose diffusion extracellular to periplasm, no gene assigned.
- ATP [cytosol] + 2-deoxy-D-ribose [periplasm] + Water [cytosol] => ADP [cytosol] + 2-deoxy-D-ribose [cytosol] + proton [cytosol] + hydrogenphosphate [cytosol]. Deoxyribose transport via ABC system, periplasmatic, no gene assigned.
- Deoxyuridine [extracellular space] <=> Deoxyuridine [periplasm]. Deoxyuridine diffusion extracellular to periplasm, no gene assigned.
- Deoxyuridine [periplasm] + proton [periplasm] => Deoxyuridine [cytosol] + proton [cytosol]. deoxyuridine transport in via proton symport, periplasmatic, no gene assigned.
- Dextrorphan O-Glucuronide [extracellular space] <=> Dextrorphan O-Glucuronide [periplasm]. Dextrorphan O-Glucuronide diffusion extracellular to periplasm, no gene assigned.
- Dextrorphan O-Glucuronide [periplasm] + proton [periplasm] => Dextrorphan O-Glucuronide [cytosol] + proton [cytosol]. Glucuronate transport in via proton symport Dextrorphan O-Glucuronide, periplasmatic, no gene assigned.
- Dextrorphan [cytosol] => Dextrorphan [periplasm]. beta-glucuronidase reaction product export Dextrorphan, periplasmatic, no gene assigned.
- Dextrorphan [extracellular space] <=> Dextrorphan [periplasm]. Dextrorphan diffusion extracellular to periplasm, no gene assigned.
- Efavirenz Glucuronide [extracellular space] <=> Efavirenz Glucuronide [periplasm]. Efavirenz Glucuronide diffusion extracellular to periplasm, no gene assigned.
- Efavirenz Glucuronide [periplasm] + proton [periplasm] => Efavirenz Glucuronide [cytosol] + proton [cytosol]. Glucuronate transport in via proton symport Efavirenz Glucuronide, periplasmatic, no gene assigned.
- Efavirenz [cytosol] => Efavirenz [periplasm]. beta-glucuronidase reaction product export Efavirenz, periplasmatic, no gene assigned.
- Efavirenz [extracellular space] <=> Efavirenz [periplasm]. Efavirenz diffusion extracellular to periplasm, no gene assigned.
- Eltrombopag Glucuronide (M2) [extracellular space] <=> Eltrombopag Glucuronide (M2) [periplasm]. Eltrombopag Glucuronide (M2) diffusion extracellular to periplasm, no gene assigned.
- Eltrombopag Glucuronide (M2) [periplasm] + proton [periplasm] => Eltrombopag Glucuronide (M2) [cytosol] + proton [cytosol]. Glucuronate transport in via proton symport Eltrombopag Glucuronide (M2), periplasmatic, no gene assigned.
- Eltrombopag M3 (Glucuronide Conjugate) [extracellular space] <=> Eltrombopag M3 (Glucuronide Conjugate) [periplasm]. Eltrombopag M3 (Glucuronide Conjugate) diffusion extracellular to periplasm, no gene assigned.
- Eltrombopag M3 (Glucuronide Conjugate) [periplasm] + proton [periplasm] => Eltrombopag M3 (Glucuronide Conjugate) [cytosol] + proton [cytosol]. Glucuronate transport in via proton symport Eltrombopag M3 (Glucuronide Conjugate), periplasmatic, no gene assigned.
- Eltrombopag M4 (Glucuronide Conjugate) [extracellular space] <=> Eltrombopag M4 (Glucuronide Conjugate) [periplasm]. Eltrombopag M4 (Glucuronide Conjugate) diffusion extracellular to periplasm, no gene assigned.
- Eltrombopag M4 (Glucuronide Conjugate) [periplasm] + proton [periplasm] => Eltrombopag M4 (Glucuronide Conjugate) [cytosol] + proton [cytosol]. Glucuronate transport in via proton symport Eltrombopag M4 (Glucuronide Conjugate), periplasmatic, no gene assigned.
- Eltrombopag [cytosol] => Eltrombopag [periplasm]. beta-glucuronidase reaction product export Eltrombopag, periplasmatic, no gene assigned.
- Eltrombopag [extracellular space] <=> Eltrombopag [periplasm]. Eltrombopag diffusion extracellular to periplasm, no gene assigned.
- 17beta-estradiol 3-glucosiduronic acid [extracellular space] <=> 17beta-estradiol 3-glucosiduronic acid [periplasm]. 17beta-estradiol 3-glucosiduronic acid diffusion extracellular to periplasm, no gene assigned.
- 17beta-estradiol 3-glucosiduronic acid [periplasm] + proton [periplasm] => 17beta-estradiol 3-glucosiduronic acid [cytosol] + proton [cytosol]. Glucuronate transport in via proton symport estradiol-17-glucuronide, periplasmatic, no gene assigned.
- Estradiol c [cytosol] => Estradiol c [periplasm]. beta-glucuronidase reaction product export estradiol, periplasmatic, no gene assigned.
- Estradiol c [extracellular space] <=> Estradiol c [periplasm]. estradiol diffusion extracellular to periplasm, no gene assigned.
- 16-Glucuronide-estriol [extracellular space] <=> 16-Glucuronide-estriol [periplasm]. 16-Glucuronide-estriol diffusion extracellular to periplasm, no gene assigned.
- 16-Glucuronide-estriol [periplasm] + proton [periplasm] => 16-Glucuronide-estriol [cytosol] + proton [cytosol]. Glucuronate transport in via proton symport estriol-16-glucuronide, periplasmatic, no gene assigned.
- Estriol c [cytosol] => Estriol c [periplasm]. beta-glucuronidase reaction product export estriol, periplasmatic, no gene assigned.
- Estriol c [extracellular space] <=> Estriol c [periplasm]. estriol diffusion extracellular to periplasm, no gene assigned.
- estrone 3-glucosiduronic acid [extracellular space] <=> estrone 3-glucosiduronic acid [periplasm]. estrone 3-glucosiduronic acid diffusion extracellular to periplasm, no gene assigned.
- estrone 3-glucosiduronic acid [periplasm] + proton [periplasm] => estrone 3-glucosiduronic acid [cytosol] + proton [cytosol]. Glucuronate transport in via proton symport Estrone-3-glucuronide, periplasmatic, no gene assigned.
- Estrone cytosol [extracellular space] <=> Estrone cytosol [periplasm]. estrone diffusion extracellular to periplasm, no gene assigned.
- Estrone cytosol [cytosol] => Estrone cytosol [periplasm]. beta-glucuronidase reaction product export estrone, periplasmatic, no gene assigned.
- Ethanolamine [extracellular space] <=> Ethanolamine [periplasm]. etha[c] diffusion extracellular to periplasm, no gene assigned.
- Ethanolamine [periplasm] + proton [periplasm] => Ethanolamine [cytosol] + proton [cytosol]. Ethanolamine transport in via proton symport, periplasmatic, no gene assigned.
- ethanesulfonate [extracellular space] <=> ethanesulfonate [periplasm]. ethanesulfonate diffusion extracellular to periplasm, no gene assigned.
- ATP [cytosol] + ethanesulfonate [periplasm] + Water [cytosol] => ADP [cytosol] + ethanesulfonate [cytosol] + proton [cytosol] + hydrogenphosphate [cytosol]. ethanesulfonate transport via ABC system, periplasmatic, no gene assigned.
- Ethanol [extracellular space] <=> Ethanol [periplasm]. ethanol diffusion extracellular to periplasm, no gene assigned.
- Ethanol [periplasm] + proton [periplasm] <=> Ethanol [cytosol] + proton [cytosol]. ethanol reversible transport via proton symport, periplasmatic, no gene assigned.
- Ezetimibe Glucuronide [extracellular space] <=> Ezetimibe Glucuronide [periplasm]. Ezetimibe Glucuronide diffusion extracellular to periplasm, no gene assigned.
- Ezetimibe Glucuronide [periplasm] + proton [periplasm] => Ezetimibe Glucuronide [cytosol] + proton [cytosol]. Glucuronate transport in via proton symport Ezetimibe Glucuronide, periplasmatic, no gene assigned.
- Ezetimibe [cytosol] => Ezetimibe [periplasm]. beta-glucuronidase reaction product export Ezetimibe, periplasmatic, no gene assigned.
- Ezetimibe [extracellular space] <=> Ezetimibe [periplasm]. Ezetimibe diffusion extracellular to periplasm, no gene assigned.
- formaldehyde [extracellular space] <=> formaldehyde [periplasm]. formaldehyde diffusion extracellular to periplasm, no gene assigned.
- formaldehyde [periplasm] <=> formaldehyde [cytosol]. Free Diffusion, periplasmatic, no gene assigned.
- 5-Fluorocytosine [extracellular space] <=> 5-Fluorocytosine [periplasm]. 5-Fluorocytosine diffusion extracellular to periplasm, no gene assigned.
- 5-Fluorocytosine [periplasm] <=> 5-Fluorocytosine [cytosol]. 5-fluorocytosine transport via Faciliated Diffusion, periplasmatic, no gene assigned.
- Fe2+ [extracellular space] <=> Fe2+ [periplasm]. Fe2+ diffusion extracellular to periplasm, no gene assigned.
- ATP [cytosol] + Fe2+ [periplasm] + Water [cytosol] => ADP [cytosol] + Fe2+ [cytosol] + proton [cytosol] + hydrogenphosphate [cytosol]. iron (II) transport via ABC system, periplasmatic, no gene assigned.
- Fe3+ [extracellular space] <=> Fe3+ [periplasm]. Fe3+ diffusion extracellular to periplasm, no gene assigned.
- ATP [cytosol] + Fe3+ [periplasm] + Water [cytosol] => ADP [cytosol] + Fe3+ [cytosol] + proton [cytosol] + hydrogenphosphate [cytosol]. iron (III) transport via ABC system, periplasmatic (EC 3.6.3.30), no gene assigned.
- Fe3+ [periplasm] => Fe3+ [cytosol]. iron III transport, periplasmatic, no gene assigned.
- Ferrichrome [extracellular space] <=> Ferrichrome [periplasm]. Ferrichrome diffusion extracellular to periplasm, no gene assigned.
- ATP [cytosol] + Ferrichrome [periplasm] + Water [cytosol] => ADP [cytosol] + Ferrichrome [cytosol] + proton [cytosol] + hydrogenphosphate [cytosol]. Ferrichrome transport via ABC module, periplasmatic (EC 3.6.3.34), no gene assigned.
- Folate [cytosol] => Folate [periplasm]. Folate secretion, periplasmatic, no gene assigned.
- Folate [extracellular space] <=> Folate [periplasm]. Folate diffusion extracellular to periplasm, no gene assigned.
- Formate [extracellular space] <=> Formate [periplasm]. Formate diffusion extracellular to periplasm, no gene assigned.
- Formate [periplasm] + proton [periplasm] <=> Formate [cytosol] + proton [cytosol]. formate transport in via proton symport, periplasmatic, no gene assigned.
- D-Fructuronate [extracellular space] <=> D-Fructuronate [periplasm]. D-Fructuronate diffusion extracellular to periplasm, no gene assigned.
- D-Fructuronate [periplasm] + proton [periplasm] <=> D-Fructuronate [cytosol] + proton [cytosol]. D-fructuronate transport via proton symport, reversible, periplasmatic, no gene assigned.
- D-Fructose [extracellular space] <=> D-Fructose [periplasm]. D-Fructose diffusion extracellular to periplasm, no gene assigned.
- D-Fructose [periplasm] + Phosphoenolpyruvate [cytosol] => D-Fructose 1-phosphate [cytosol] + Pyruvate [cytosol]. D-fructose transport via PEP:Pyr PTS, periplasmatic, no gene assigned.
- L-Fucose 1-phosphate [extracellular space] <=> L-Fucose 1-phosphate [periplasm]. L-Fucose 1-phosphate diffusion extracellular to periplasm, no gene assigned.
- L-Fucose 1-phosphate [periplasm] + 2 hydrogenphosphate [cytosol] <=> L-Fucose 1-phosphate [cytosol] + 2 hydrogenphosphate [periplasm]. Fucose 1-phosphate transport via phosphate antiport, periplasmatic, no gene assigned.
- Fumarate [extracellular space] <=> Fumarate [periplasm]. Fumarate diffusion extracellular to periplasm, no gene assigned.
- Fumarate [periplasm] + 2 proton [periplasm] => Fumarate [cytosol] + 2 proton [cytosol]. Fumarate transport via proton symport (2 H), periplasmatic, no gene assigned.
- Fumarate [cytosol] <=> Fumarate [periplasm]. Fumarate transport via diffusion, periplasmatic, no gene assigned.
- Fumarate [periplasm] + proton [periplasm] => Fumarate [cytosol] + proton [cytosol]. fumarate irreversible transport via symport, periplasmatic, no gene assigned.
- fluvstatin-glucuronide [extracellular space] <=> fluvstatin-glucuronide [periplasm]. fluvstatin-glucuronide diffusion extracellular to periplasm, no gene assigned.
- fluvstatin-glucuronide [periplasm] + proton [periplasm] => fluvstatin-glucuronide [cytosol] + proton [cytosol]. Glucuronate transport in via proton symport fluvstatin-glucuronide, periplasmatic, no gene assigned.
- des-isopropyl-dihydro-fluvastatin-tetranor-glucuronide [extracellular space] <=> des-isopropyl-dihydro-fluvastatin-tetranor-glucuronide [periplasm]. des-isopropyl-dihydro-fluvastatin-tetranor-glucuronide diffusion extracellular to periplasm, no gene assigned.
- des-isopropyl-dihydro-fluvastatin-tetranor-glucuronide [periplasm] + proton [periplasm] => des-isopropyl-dihydro-fluvastatin-tetranor-glucuronide [cytosol] + proton [cytosol]. Glucuronate transport in via proton symport des-isopropyl-dihydro-fluvastatin-tetranor-glucuronide, periplasmatic, no gene assigned.
- des-isopropyl-dihydro-fluvastatin-tetranor [cytosol] => des-isopropyl-dihydro-fluvastatin-tetranor [periplasm]. beta-glucuronidase reaction product export des-isopropyl-dihydro-fluvastatin-tetranor, periplasmatic, no gene assigned.
- des-isopropyl-dihydro-fluvastatin-tetranor [extracellular space] <=> des-isopropyl-dihydro-fluvastatin-tetranor [periplasm]. des-isopropyl-dihydro-fluvastatin-tetranor diffusion extracellular to periplasm, no gene assigned.
- fluvastatin [cytosol] => fluvastatin [periplasm]. beta-glucuronidase reaction product export fluvastatin, periplasmatic, no gene assigned.
- fluvastatin [extracellular space] <=> fluvastatin [periplasm]. fluvastatin diffusion extracellular to periplasm, no gene assigned.
- D-Glucose 6-phosphate [extracellular space] <=> D-Glucose 6-phosphate [periplasm]. D-Glucose 6-phosphate diffusion extracellular to periplasm, no gene assigned.
- D-Glucose 6-phosphate [periplasm] + 2 hydrogenphosphate [cytosol] => D-Glucose 6-phosphate [cytosol] + 2 hydrogenphosphate [periplasm]. Glucose-6-phosphate transport via phosphate antiport, periplasmatic, no gene assigned.
- D-Galactonate [extracellular space] <=> D-Galactonate [periplasm]. D-Galactonate diffusion extracellular to periplasm, no gene assigned.
- D-Galactonate [periplasm] + proton [periplasm] <=> D-Galactonate [cytosol] + proton [cytosol]. D-galactonate transport via proton symport, reversible, periplasmatic, no gene assigned.
- D-Galactarate [extracellular space] <=> D-Galactarate [periplasm]. D-Galactarate diffusion extracellular to periplasm, no gene assigned.
- D-Galactarate [periplasm] + proton [periplasm] <=> D-Galactarate [cytosol] + proton [cytosol]. galactarate transport in via proton symport, periplasmatic, no gene assigned.
- galactitol [extracellular space] <=> galactitol [periplasm]. galactitol diffusion extracellular to periplasm, no gene assigned.
- galactitol [periplasm] + Phosphoenolpyruvate [cytosol] => Galactitol 1-phosphate [cytosol] + Pyruvate [cytosol]. Galactitol transport via PEP:Pyr PTS, periplasmatic, no gene assigned.
- D-Galacturonate [cytosol] + proton [cytosol] <=> D-Galacturonate [periplasm] + proton [periplasm]. galacturonate transport in via proton symport, periplasmatic, no gene assigned.
- D-Galacturonate [extracellular space] <=> D-Galacturonate [periplasm]. D-Galacturonate diffusion extracellular to periplasm, no gene assigned.
- D-Galactose [extracellular space] <=> D-Galactose [periplasm]. D-Galactose diffusion extracellular to periplasm, no gene assigned.
- ATP [cytosol] + D-Galactose [periplasm] + Water [cytosol] => ADP [cytosol] + D-Galactose [cytosol] + proton [cytosol] + hydrogenphosphate [cytosol]. D-galactose transport via ABC system, periplasmatic (EC 3.6.3.17), no gene assigned.
- D-Galactose [periplasm] <=> D-Galactose [cytosol]. Galactose Transport (Uniport), periplasmatic, no gene assigned.
- D-Galactose [periplasm] + 2 proton [periplasm] => D-Galactose [cytosol] + 2 proton [cytosol]. D-Galactose Transport via Proton Symport, periplasmatic, no gene assigned.
- D-Glucosamine [extracellular space] <=> D-Glucosamine [periplasm]. D-Glucosamine diffusion extracellular to periplasm, no gene assigned.
- D-Glucosamine [periplasm] + Phosphoenolpyruvate [cytosol] => D-Glucosamine 6-phosphate [cytosol] + Pyruvate [cytosol]. D-glucosamine transport via PEP:Pyr PTS, periplasmatic, no gene assigned.
- gamma-butyrobetaine [cytosol] => gamma-butyrobetaine [periplasm]. gamma-butyrobetaine transport, periplasmatic, no gene assigned.
- glucuronide-conjugate of 3-methoxy-acetaminophen [extracellular space] <=> glucuronide-conjugate of 3-methoxy-acetaminophen [periplasm]. glucuronide-conjugate of 3-methoxy-acetaminophen diffusion extracellular to periplasm, no gene assigned.
- glucuronide-conjugate of 3-methoxy-acetaminophen [periplasm] + proton [periplasm] => glucuronide-conjugate of 3-methoxy-acetaminophen [cytosol] + proton [cytosol]. Glucuronate transport in via proton symport glucuronide-conjugate of 3-methoxy-acetaminophen, periplasmatic, no gene assigned.
- D-gluconate [extracellular space] <=> D-gluconate [periplasm]. D-gluconate diffusion extracellular to periplasm, no gene assigned.
- D-gluconate [periplasm] + proton [periplasm] <=> D-gluconate [cytosol] + proton [cytosol]. D-gluconate transport via proton symport, reversible, periplasmatic, no gene assigned.
- D-glucarate(2-) [extracellular space] <=> D-glucarate(2-) [periplasm]. D-glucarate(2-) diffusion extracellular to periplasm, no gene assigned.
- D-glucarate(2-) [periplasm] + proton [periplasm] <=> D-glucarate(2-) [cytosol] + proton [cytosol]. glucarate transport in via proton symport, periplasmatic, no gene assigned.
- D-glucuronate [extracellular space] <=> D-glucuronate [periplasm]. D-glucuronate diffusion extracellular to periplasm, no gene assigned.
- D-glucuronate [periplasm] + proton [periplasm] <=> D-glucuronate [cytosol] + proton [cytosol]. glucuronate transport in via proton symport, periplasmatic, no gene assigned.
- D-glucose [extracellular space] <=> D-glucose [periplasm]. D-glucose diffusion extracellular to periplasm, no gene assigned.
- ATP [cytosol] + D-glucose [periplasm] + Water [cytosol] => ADP [cytosol] + D-glucose [cytosol] + proton [cytosol] + hydrogenphosphate [cytosol]. D-glucose transport via ABC system, periplasmatic (EC 3.6.3.17), no gene assigned.
- D-glucose [periplasm] + Phosphoenolpyruvate [cytosol] => D-Glucose 6-phosphate [cytosol] + Pyruvate [cytosol]. D-glucose transport via PEP:Pyr PTS, periplasmatic, no gene assigned.
- D-glucose [periplasm] + proton [periplasm] => D-glucose [cytosol] + proton [cytosol]. D-glucose transport in via proton symport, periplasmatic, no gene assigned.
- L-glutamine [extracellular space] <=> L-glutamine [periplasm]. L-glutamine diffusion extracellular to periplasm, no gene assigned.
- ATP [cytosol] + L-glutamine [periplasm] + Water [cytosol] => ADP [cytosol] + L-glutamine [cytosol] + proton [cytosol] + hydrogenphosphate [cytosol]. L-glutamine transport via ABC system, periplasmatic (EC 3.6.3.21), no gene assigned.
- L-glutamine [periplasm] + proton [periplasm] <=> L-glutamine [cytosol] + proton [cytosol]. L-glutamine reversible transport via proton symport, periplasmatic, no gene assigned.
- Galantamine Glucuronide [extracellular space] <=> Galantamine Glucuronide [periplasm]. Galantamine Glucuronide diffusion extracellular to periplasm, no gene assigned.
- Galantamine Glucuronide [periplasm] + proton [periplasm] => Galantamine Glucuronide [cytosol] + proton [cytosol]. Glucuronate transport in via proton symport Galantamine Glucuronide, periplasmatic, no gene assigned.
- Galantamine [cytosol] => Galantamine [periplasm]. beta-glucuronidase reaction product export Galantamine, periplasmatic, no gene assigned.
- Galantamine [extracellular space] <=> Galantamine [periplasm]. Galantamine diffusion extracellular to periplasm, no gene assigned.
- L-glutamate [extracellular space] <=> L-glutamate [periplasm]. L-glutamate diffusion extracellular to periplasm, no gene assigned.
- ATP [cytosol] + L-glutamate [periplasm] + Water [cytosol] => ADP [cytosol] + L-glutamate [cytosol] + proton [cytosol] + hydrogenphosphate [cytosol]. L-glutamate transport via ABC system, periplasmatic (EC 3.6.3.21), no gene assigned.
- L-glutamate [periplasm] + proton [periplasm] => L-glutamate [cytosol] + proton [cytosol]. L-glutamate transport in via proton symport, periplasmatic, no gene assigned.
- L-glutamate [periplasm] + Sodium [periplasm] => L-glutamate [cytosol] + Sodium [cytosol]. Major Facilitator (Mfs) Tcdb:2.A.18.6.3, periplasmatic, no gene assigned.
- Glycyl-L-asparagine [extracellular space] <=> Glycyl-L-asparagine [periplasm]. Glycyl-L-asparagine diffusion extracellular to periplasm, no gene assigned.
- ATP [cytosol] + Glycyl-L-asparagine [periplasm] + Water [cytosol] => ADP [cytosol] + Glycyl-L-asparagine [cytosol] + proton [cytosol] + hydrogenphosphate [cytosol]. Glycyl-L-asparagine transport via ABC system, periplasmatic, no gene assigned.
- Glycyl-L-aspartate [extracellular space] <=> Glycyl-L-aspartate [periplasm]. Glycyl-L-aspartate diffusion extracellular to periplasm, no gene assigned.
- ATP [cytosol] + Glycyl-L-aspartate [periplasm] + Water [cytosol] => ADP [cytosol] + Glycyl-L-aspartate [cytosol] + proton [cytosol] + hydrogenphosphate [cytosol]. Glycyl-L-aspartate transport via ABC system, periplasmatic, no gene assigned.

Subsystem: Transport, periplasmatic